# Cardiolipin Biosynthesis CL(16:0/22:5(7Z,10Z,13Z,16Z,19Z)/18:1(9Z)/16:0) (SMP0077612, PW078628)

Organism: Bos taurus
Category: Metabolite Pathway / Metabolic
Propagated by homology from SMP0027414

## Description
Cardiolipin (CL) is an important component of the inner mitochondrial membrane where it constitutes about 20% of the total lipid composition. It is essential for the optimal function of numerous enzymes that are involved in mitochondrial energy metabolism. (Wikipedia) Cardiolipin biosynthesis occurs mainly in the mitochondria, but there also exists an alternative synthesis route for CDP-diacylglycerol that takes place in the endoplasmic reticulum. This second route may supplement this pathway. All membrane-localized enzymes are coloured dark green in the image. First, dihydroxyacetone phosphate (or glycerone phosphate) from glycolysis is used by the cytosolic enzyme glycerol-3-phosphate dehydrogenase [NAD(+)] to synthesize sn-glycerol 3-phosphate. Second, the mitochondrial outer membrane enzyme glycerol-3-phosphate acyltransferase esterifies an acyl-group to the sn-1 position of sn-glycerol 3-phosphate to form 1-acyl-sn-glycerol 3-phosphate (lysophosphatidic acid or LPA). Third, the enzyme 1-acyl-sn-glycerol-3-phosphate acyltransferase converts LPA into phosphatidic acid (PA or 1,2-diacyl-sn-glycerol 3-phosphate) by esterifying an acyl-group to the sn-2 position of the glycerol backbone. PA is then transferred to the inner mitochondrial membrane to continue cardiolipin synthesis. Fourth, magnesium-dependent phosphatidate cytidylyltransferase catalyzes the conversion of PA into CDP-diacylglycerol. Fifth, CDP-diacylglycerol--glycerol-3-phosphate 3-phosphatidyltransferase synthesizes phosphatidylglycerophosphate (PGP). Sixth, phosphatidylglycerophosphatase and protein-tyrosine phosphatase dephosphorylates PGP to form phosphatidylglycerol (PG). Last, cardiolipin synthase catalyzes the synthesis of cardiolipin by transferring a phosphatidyl group from a second CDP-diacylglycerol to PG. It requires a divalent metal cation cofactor.

## Reactions and transport
1. NADH + Dihydroxyacetone phosphate + Hydrogen Ion => NAD + Glycerol 3-phosphate; catalysed by Glycerol-3-phosphate dehydrogenase [NAD(+)], cytoplasmic (GPD1)
2. Palmityl-CoA + Glycerol 3-phosphate => Coenzyme A + LPA(16:0/0:0); catalysed by Dihydroxyacetone phosphate acyltransferase (GNPAT)
3. Clupanodonoyl-CoA + LPA(16:0/0:0) => Coenzyme A + PA(16:0/22:5(7Z,10Z,13Z,16Z,19Z)); catalysed by 1-acyl-sn-glycerol-3-phosphate acyltransferase delta (AGPAT4)
4. Transport: PA(16:0/22:5(7Z,10Z,13Z,16Z,19Z)) [Mitochondrial Outer Membrane] => PA(16:0/22:5(7Z,10Z,13Z,16Z,19Z)) [Mitochondrial Inner Membrane]
5. PA(16:0/22:5(7Z,10Z,13Z,16Z,19Z)) + Cytidine triphosphate => CDP-DG(16:0/22:5(7Z,10Z,13Z,16Z,19Z)) + Pyrophosphate; catalysed by Phosphatidate cytidylyltransferase 2 (CDS2); EC 2.7.7.41
6. CDP-DG(16:0/22:5(7Z,10Z,13Z,16Z,19Z)) + Glycerol 3-phosphate => Cytidine monophosphate + PGP(16:0/22:5(7Z,10Z,13Z,16Z,19Z)); catalysed by CDP-diacylglycerol--glycerol-3-phosphate 3-phosphatidyltransferase, mitochondrial (PGS1); EC 2.7.8.5
7. Water + PGP(16:0/22:5(7Z,10Z,13Z,16Z,19Z)) => PG(16:0/22:5(7Z,10Z,13Z,16Z,19Z)) + Phosphate; catalysed by Protein tyrosine phosphatase, mitochondrial 1 (PTPMT1)
8. CDP-DG(18:1(9Z)/16:0) + PG(16:0/22:5(7Z,10Z,13Z,16Z,19Z)) => Cytidine monophosphate + CL(16:0/22:5(7Z,10Z,13Z,16Z,19Z)/18:1(9Z)/16:0); catalysed by CRLS1 protein (CRLS1)

## Linked pathways
Glycolysis via Dihydroxyacetone phosphate

## Proteins
Glycerol-3-phosphate dehydrogenase [NAD(+)], cytoplasmic (GPD1, Q5EA88); Phosphatidate cytidylyltransferase 2 (CDS2, A0JNC1); Dihydroxyacetone phosphate acyltransferase (GNPAT, A4IF87); CDP-diacylglycerol--glycerol-3-phosphate 3-phosphatidyltransferase, mitochondrial (PGS1, Q2KJ28); CRLS1 protein (CRLS1, A5PJS7); Protein tyrosine phosphatase, mitochondrial 1 (PTPMT1, Q2NKZ7); 1-acyl-sn-glycerol-3-phosphate acyltransferase delta (AGPAT4, Q5E9R2)

## Metabolites
CDP-DG(16:0/22:5(7Z,10Z,13Z,16Z,19Z)); CDP-DG(18:1(9Z)/16:0); CL(16:0/22:5(7Z,10Z,13Z,16Z,19Z)/18:1(9Z)/16:0); Clupanodonoyl-CoA; Coenzyme A; Cytidine monophosphate; Cytidine triphosphate; Dihydroxyacetone phosphate; Glycerol 3-phosphate; Hydrogen Ion; LPA(16:0/0:0); NAD; NADH; PA(16:0/22:5(7Z,10Z,13Z,16Z,19Z)); PG(16:0/22:5(7Z,10Z,13Z,16Z,19Z)); PGP(16:0/22:5(7Z,10Z,13Z,16Z,19Z)); Palmityl-CoA; Phosphate; Pyrophosphate; Water

## References
PMID 22409430, PMID 16305752, PMID 19393038